Glutathione metabolism in Pantoea agglomerans IG1
Subsystem of AGORA 1.03 Pantoea agglomerans IG1, a genome-scale metabolic model of Pantoea agglomerans IG1. It holds 9 reactions and 16 genes.

1. Alanyl Aminopeptidase (Cys-Gly) (AMPTASECG), EC 3.4.11.1, 3.4.11.2, 3.4.11.23
   L-cysteinylglycine + H2O → L-cysteine + Glycine  (cytosol)
   Genes: (g.24285.CDS.3703 or g.24285.CDS.1633) or g.24285.CDS.3898 or g.24285.CDS.848 or g.24285.CDS.2407 or g.24285.CDS.614 or g.24285.CDS.2467 or g.24285.CDS.614

2. Gamma-Glutamylcysteine Synthetase (GLUCYS), EC 6.3.2.2
   ATP + L-cysteine + L-glutamate(1-) → ADP + gamma-L-Glutamyl-L-cysteine + H+ + phosphate  (cytosol)
   Genes: g.24285.CDS.3936

3. Glutathione Synthetase (GTHS), EC 6.3.2.3
   ATP + gamma-L-Glutamyl-L-cysteine + Glycine → ADP + Reduced glutathione + H+ + phosphate  (cytosol)
   Genes: g.24285.CDS.2296

4. Glutathione Peroxidase (GTHP)
   2 Reduced glutathione + Hydrogen peroxide → Oxidized glutathione + 2 H2O  (cytosol)
   Genes: g.24285.CDS.554 or g.24285.CDS.554

5. glutathione disulfide reductase (GTHRD)
   2 Reduced glutathione + NADP+ ⇌ Oxidized glutathione + H+ + NADPH  (cytosol)
   Genes: g.24285.CDS.3698 or g.24285.CDS.3836

6. 5-Oxoproline Amidohydrolase (ATP-Hydrolysing) (Ir) (OPAHir)
   5-oxoprolinate + ATP + 2 H2O → ADP + L-glutamate(1-) + H+ + phosphate  (cytosol)
   Genes: g.24285.CDS.2256

7. (5-Glutamyl)-peptide:amino-acid 5-glutamyltransferase (5GLUP5T1)
   L-3-Cyanoalanine + L-glutamate(1-) + H+ ⇌ gamma-Glutamyl-beta-cyanoalanine + H2O  (cytosol)
   Genes: g.24285.CDS.2283 or g.24285.CDS.3026 or g.24285.CDS.3191

8. (5-Glutamyl)-peptide:amino-acid 5-glutamyltransferase (5GLUP5T2)
   L-3-Cyanoalanine + L-glutamate(1-) + 2 H+ → gamma-Glutamyl-3-aminopropiononitrile + CO2 + H2O  (cytosol)
   Genes: g.24285.CDS.3191 or g.24285.CDS.3026 or g.24285.CDS.2283

9. Gamma-glutamyltransferase (GGTA)
   L-cysteinylglycine + L-glutamate(1-) → Reduced glutathione + H2O  (cytosol)
   Genes: g.24285.CDS.2283 or g.24285.CDS.3026 or g.24285.CDS.3191

Genes: g.24285.CDS.2283, g.24285.CDS.3026, g.24285.CDS.3191, g.24285.CDS.3703, g.24285.CDS.1633, g.24285.CDS.3898, g.24285.CDS.848, g.24285.CDS.2407, g.24285.CDS.614, g.24285.CDS.2467, g.24285.CDS.3936, g.24285.CDS.554, g.24285.CDS.3698, g.24285.CDS.3836, g.24285.CDS.2296, g.24285.CDS.2256